Model Exported from COBRA Toolbox (jensenlab/BacterAI): Fructose and mannose metabolism
Organism: an organism or community that the file does not name
3 reactions and 4 genes.
The model file names no subsystems; reactions are grouped by the subsystem or pathway that their identifiers have in BiGG, VMH, KEGG or MetaCyc, so a group may be only a fragment of its pathway.

- ATP + D-fructose-1-phosphate -> ADP + H+ + D-fructose-1,6-bisphosphate in the cytosol. ATP:D-fructose-1-phosphate 6-phosphotransferase (EC 2.7.1.56), encoded by SMU_113 or SMU_871.
- H2O + Fructan -> 2 D-Fructose in the cytosol. beta-D-Fructan fructohydrolase (EC 3.2.1.80), encoded by SMU_78.
- NAD + Sorbitol 6-phosphate <-> NADH + H+ + D-fructose-6-phosphate in the cytosol. D-sorbitol-6-phosphate:NAD 2-oxidoreductase (EC 1.1.1.140), encoded by SMU_308.